Tyrosine metabolism in Clostridium symbiosum WAL-14673
Subsystem of AGORA 1.03 Clostridium symbiosum WAL-14673, a genome-scale metabolic model of Clostridium symbiosum WAL-14673. It holds 6 reactions and 8 genes.

1. 2,4-dihydroxyhept-2-ene-1,7-dioic acid aldolase (DHEDAA), EC 4.1.2, 4.1.2.52
   2,4-Dihydroxyhept-2-enedioate => pyruvate + Succinic semialdehyde  (cytosol)
   Genes: 742741.3.peg.3303

2. 4-Hydroxyphenyllactyl-CoA dehydratase (HPLCOAD)
   (R)-3-(4-Hydroxyphenyl)lactyl-CoA => H2O + (R)-3-(4-Hydroxyphenyl)acrylyl-CoA  (cytosol)
   Genes: 742741.3.peg.3905 and 742741.3.peg.3906

3. 4-Hydroxyphenylacrylyl-CoA oxidoreductase, electron bifurcating (HPPCOADH)
   Oxidized ferredoxin + 2 H+ + 2 NADH + (R)-3-(4-Hydroxyphenyl)acrylyl-CoA <=> Reduced ferredoxin + 2 NAD+ + (R)-3-(4-Hydroxyphenyl)propionyl-CoA  (cytosol)
   Genes: 742741.3.peg.3907 and 742741.3.peg.3908 and 742741.3.peg.3909

4. prephenate dehydrogenase (PPND), EC 1.3.1.12
   NAD+ + Prephenate => 3-(4-hydroxyphenyl)pyruvate + CO2 + NADH  (cytosol)
   Genes: 742741.3.peg.2077

5. Tyrosine Transaminase (TYRTA), EC 2.6.1.1, 2.6.1.5, 2.6.1.57
   2-Oxoglutarate + L-tyrosine <=> 3-(4-hydroxyphenyl)pyruvate + L-glutamate(1-)  (cytosol)
   Genes: 742741.3.peg.1711

6. PrephenateNADP+ oxidoreductase(decarboxylating) (PPND2), EC 1.3.1.13
   NADP+ + Prephenate => 3-(4-hydroxyphenyl)pyruvate + CO2 + NADPH  (cytosol)
   Genes: 742741.3.peg.2077

Genes: 742741.3.peg.3303, 742741.3.peg.3905, 742741.3.peg.3906, 742741.3.peg.3907, 742741.3.peg.3908, 742741.3.peg.3909, 742741.3.peg.2077, 742741.3.peg.1711